Fatty acid synthesis in an organism or community that the file does not name
Subsystem of Leaf187 (apachecolab/GEM-Generation-Pipeline), a genome-scale metabolic model of an organism or community that the file does not name. It holds 29 reactions and 14 genes.

1. 3-hydroxyacyl-[acyl-carrier-protein] dehydratase (n-C8:0) (3HAD80), EC 2.3.1.-, 2.3.1.85, 2.3.1.86, 4.2.1.58, 4.2.1.59, 4.2.1.61
   (R)-3-Hydroxyoctanoyl-[acyl-carrier protein] => H_2O + Trans-Oct-2-enoyl-[acyl-carrier protein]  (cytosol)

2. 3-hydroxyacyl-CoA dehydratase (3-hydroxybutanoyl-CoA) (ECOAH1), EC 4.2.1.150, 4.2.1.17, 4.2.1.55
   (S)-3-Hydroxybutanoyl-CoA <=> Crotonoyl-CoA + H_2O  (cytosol)
   Genes: WP_023466997.1

3. 3-hydroxyacyl-CoA dehydratase (3-hydroxyisobutyryl-CoA) (mitochondria) (ECOAH12), EC 4.2.1.17
   2-Methylprop-2-enoyl-CoA + H_2O => (S)-3-Hydroxyisobutyryl-CoA  (cytosol)
   Genes: WP_023466997.1 or WP_035398437.1

4. 3-hydroxyacyl-CoA dehydratase (3-hydroxyhexanoyl-CoA) (ECOAH2), EC 4.2.1.17, 4.2.1.74
   (S)-3-Hydroxyhexanoyl-CoA <=> H_2O + Trans-Hex-2-enoyl-CoA  (cytosol)
   Genes: WP_023466997.1 or WP_055970173.1

5. 3-hydroxyacyl-CoA dehydratase (3-hydroxyoctanoyl-CoA) (ECOAH3), EC 4.2.1.17, 4.2.1.74
   (S)-3-Hydroxyoctanoyl-CoA <=> H_2O + Trans-Oct-2-enoyl-CoA  (cytosol)
   Genes: WP_023466997.1 or WP_055970173.1

6. 3-hydroxyacyl-CoA dehydratase (3-hydroxydecanoyl-CoA) (ECOAH4), EC 4.2.1.17, 4.2.1.74
   (S)-3-Hydroxydecanoyl-CoA <=> Trans-Dec-2-enoyl-CoA + H_2O  (cytosol)
   Genes: WP_023466997.1 or WP_055970173.1

7. 3-hydroxyacyl-CoA dehydratase (3-hydroxydodecanoyl-CoA) (ECOAH5), EC 4.2.1.17, 4.2.1.74
   (S)-3-Hydroxydodecanoyl-CoA <=> Trans-Dodec-2-enoyl-CoA + H_2O  (cytosol)
   Genes: WP_023466997.1

8. 3-hydroxyacyl-CoA dehydratase (3-hydroxytetradecanoyl-CoA) (ECOAH6), EC 4.2.1.17, 4.2.1.74
   (S)-3-Hydroxytetradecanoyl-CoA <=> H_2O + Trans-Tetradec-2-enoyl-CoA  (cytosol)
   Genes: WP_023466997.1 or WP_055970173.1

9. 3-hydroxyacyl-CoA dehydratase (3-hydroxyhexadecanoyl-CoA) (ECOAH7), EC 4.2.1.17, 4.2.1.74
   (S)-3-Hydroxyhexadecanoyl-CoA <=> H_2O + Trans-Hexadec-2-enoyl-CoA  (cytosol)
   Genes: WP_023466997.1 or WP_055970173.1

10. Fatty-acid-CoA thioesterase (tetradecanoate) (FACOAE140), EC 3.1.2.2
   H_2O + Tetradecanoyl-CoA (n-C14:0CoA) => CoA + H+ + Tetradecanoate (n-C14:0)  (cytosol)

11. Enoyl-[acyl-carrier-protein] reductase (NADH) (n-C8:0) (EAR80x), EC 2.3.1.-
   H+ + NADH + Trans-Oct-2-enoyl-[acyl-carrier protein] => NAD+ + Octanoyl-ACP (n-C8:0ACP)  (cytosol)
   Genes: WP_055970176.1

12. Enoyl-[acyl-carrier-protein] reductase (NADPH) (n-C8:0) (EAR80y), EC 2.3.1.86
   H+ + NADPH + Trans-Oct-2-enoyl-[acyl-carrier protein] => NADP+ + Octanoyl-ACP (n-C8:0ACP)  (cytosol)
   Genes: WP_023468879.1

13. Acyl-[acyl-carrier-protein] synthetase  (n-C14:1) (AACPS2), EC 6.2.1.20
   Acyl carrier protein + ATP + Tetradecenoate (n-C14:1) => AMP + Diphosphate + Cis-tetradec-7-enoyl-[acyl-carrier protein] (n-C14:1)  (cytosol)

14. Stearoyl CoA desaturase  n C180CoA   n C181CoA (DESAT18), EC 1.14.19.1
   H+ + NADPH + O_2 + Stearoyl-CoA (n-C18:0CoA) => 2 H_2O + NADP+ + Octadecenoyl-CoA (n-C18:1CoA)  (cytosol)
   Genes: WP_035396308.1

15. Fatty acid synthase  n C100 (FAS100), EC 2.3.1.85
   3 H+ + Malonyl CoA + 2 NADPH + Octanoate (n-C8:0) => CO_2 + CoA + Decanoate (n-C10:0) + H_2O + 2 NADP+  (cytosol)

16. Fatty acid synthase  n C120 (FAS120), EC 2.3.1.85
   Decanoate (n-C10:0) + 3 H+ + Malonyl CoA + 2 NADPH => CO_2 + CoA + Dodecanoate (n-C12:0) + H_2O + 2 NADP+  (cytosol)

17. Acyl-[acyl-carrier-protein] synthetase  (n-C12:0) (AACPS7), EC 6.2.1.
   Acyl carrier protein + ATP + Dodecanoate (n-C12:0) => AMP + Dodecanoyl-ACP (n-C12:0ACP) + Diphosphate  (cytosol)

18. 3-hydroxyacyl-CoA dehydrogenase (acetoacetyl-CoA) (HACD1), EC 1.1.1.35
   Acetoacetyl-CoA + H+ + NADH <=> (S)-3-Hydroxybutanoyl-CoA + NAD+  (cytosol)
   Genes: WP_055970167.1

19. 3-hydroxyacyl-CoA dehydrogenase (3-oxohexanoyl-CoA) (HACD2), EC 1.1.1.211, 1.1.1.35
   3-Oxohexanoyl-CoA + H+ + NADH <=> (S)-3-Hydroxyhexanoyl-CoA + NAD+  (cytosol)
   Genes: WP_055968858.1 or WP_055970167.1

20. 3-hydroxyacyl-CoA dehydrogenase (3-oxooctanoyl-CoA) (HACD3), EC 1.1.1.211, 1.1.1.35
   3-Oxooctanoyl-CoA + H+ + NADH <=> (S)-3-Hydroxyoctanoyl-CoA + NAD+  (cytosol)
   Genes: WP_055968858.1 or WP_055970167.1

21. 3-hydroxyacyl-CoA dehydrogenase (3-oxodecanoyl-CoA) (HACD4), EC 1.1.1.211, 1.1.1.35
   3-Oxodecanoyl-CoA + H+ + NADH <=> (S)-3-Hydroxydecanoyl-CoA + NAD+  (cytosol)
   Genes: WP_055968858.1 or WP_055970167.1

22. 3-hydroxyacyl-CoA dehydrogenase (3-oxododecanoyl-CoA) (HACD5), EC 1.1.1.211, 1.1.1.35
   3-Oxododecanoyl-CoA + H+ + NADH <=> (S)-3-Hydroxydodecanoyl-CoA + NAD+  (cytosol)
   Genes: WP_055968858.1 or WP_055970167.1

23. 3-hydroxyacyl-CoA dehydrogenase (3-oxotetradecanoyl-CoA) (HACD6), EC 1.1.1.211, 1.1.1.35
   3-Oxotetradecanoyl-CoA + H+ + NADH <=> (S)-3-Hydroxytetradecanoyl-CoA + NAD+  (cytosol)
   Genes: WP_055968858.1 or WP_055970167.1

24. 3-hydroxyacyl-CoA dehydrogenase (3-oxohexadecanoyl-CoA) (HACD7), EC 1.1.1.211, 1.1.1.35
   3-Oxohexadecanoyl-CoA + H+ + NADH <=> (S)-3-Hydroxyhexadecanoyl-CoA + NAD+  (cytosol)
   Genes: WP_055968858.1 or WP_055970167.1

25. 3 hydroxyacyl CoA dehydrogenase  2 Methylacetoacetyl CoA (HACD9), EC 1.1.1.178, 1.1.1.35
   (S)-3-Hydroxy-2-methylbutyryl-CoA + NAD+ <=> 2-Methyl-3-acetoacetyl-CoA + H+ + NADH  (cytosol)
   Genes: WP_055968858.1

26. 3-hydroxyadipyl-CoA dehydrogenase (NAD+) (HADPCOADH3), EC 1.1.1.157, 1.1.1.35
   (3S)-3-Hydroxyadipyl-CoA + NAD+ <=> H+ + NADH + 3-Oxoadipyl-CoA  (cytosol)

27. B-ketoacyl synthetase (octadecanoate) (KAS13), EC 2.3.1.41
   Acetyl-CoA + 23 H+ + 8 Malonyl CoA + 16 NADPH => 8 CO_2 + 9 CoA + 7 H_2O + 16 NADP+ + Octadecanoate (n-C18:0)  (cytosol)
   Genes: (WP_023468879.1 and WP_023468901.1 and WP_023468902.1 and WP_035396761.1 and WP_035396763.1) or (WP_023468901.1 and WP_023469477.1 and WP_035396761.1 and WP_035396763.1 and WP_055966547.1)

28. B-ketoacyl synthetase (n-C14:0) (KAS2), EC 2.3.1.41
   Acetyl-CoA + 17 H+ + 6 Malonyl CoA + 12 NADPH => 6 CO_2 + 7 CoA + 5 H_2O + 12 NADP+ + Tetradecanoate (n-C14:0)  (cytosol)
   Genes: (WP_023468879.1 and WP_023468901.1 and WP_023468902.1 and WP_035396761.1 and WP_035396763.1) or (WP_023468901.1 and WP_023469477.1 and WP_035396761.1 and WP_035396763.1 and WP_055966547.1)

29. B-ketoacyl synthetase (palmitate, n-C16:0) (KAS8), EC 2.3.1.41, 2.3.1.85
   Acetyl-CoA + 20 H+ + 7 Malonyl CoA + 14 NADPH => 7 CO_2 + 8 CoA + 6 H_2O + Hexadecanoate (n-C16:0) + 14 NADP+  (cytosol)
   Genes: (WP_023468901.1 and WP_023468902.1) or (WP_023468879.1 and WP_023468901.1 and WP_035396761.1 and WP_035396763.1) or (WP_023468901.1 and WP_023469477.1 and WP_035396761.1 and WP_035396763.1 and WP_055966547.1)

Genes: WP_035396308.1, WP_055970176.1, WP_023468879.1, WP_023466997.1, WP_035398437.1, WP_055970173.1, WP_055970167.1, WP_055968858.1, WP_023468901.1, WP_023468902.1, WP_035396761.1, WP_035396763.1, WP_023469477.1, WP_055966547.1